A KEGG organism pathway
Organism: Loktanella salsilacus (Prokaryotes > Bacteria > Alphaproteobacteria > Loktanella)
Derived from the reference map by orthology, which does not show that the pathway is active here.

Reaction sequence 1
1) Acetyl-CoA <=> Acetoacetyl-CoA. 2 Acetyl-CoA <=> CoA + Acetoacetyl-CoA (R00238, EC 2.3.1.9). Catalysed by acetyl-CoA C-acetyltransferase: KBK07_09510, KBK07_10655, KBK07_12195, KBK07_13310, KBK07_13415, KBK07_14715, KBK07_17840.
2) Acetoacetyl-CoA <=> (R)-3-Hydroxybutanoyl-CoA. (R)-3-Hydroxybutanoyl-CoA + NADP+ <=> Acetoacetyl-CoA + NADPH + H+ (R01977, EC 1.1.1.36). Catalysed by acetoacetyl-CoA reductase: phbB (KBK07_12190).
3) (R)-3-Hydroxybutanoyl-CoA <=> Crotonoyl-CoA. (R)-3-Hydroxybutanoyl-CoA <=> Crotonoyl-CoA + H2O (R03027, EC 4.2.1.55). Catalysed by 3-hydroxybutyryl-CoA dehydratase: KBK07_01715.
4) Crotonoyl-CoA => (2S)-Ethylmalonyl-CoA. (2S)-Ethylmalonyl-CoA + NADP+ <=> Crotonoyl-CoA + CO2 + NADPH + H+ (R09291, EC 1.3.1.85). Catalysed by crotonyl-CoA carboxylase/reductase: ccrA (KBK07_01490).
5) (2S)-Ethylmalonyl-CoA <=> (2R)-Ethylmalonyl-CoA (R09979, EC 5.1.99.1). Catalysed by methylmalonyl-CoA/ethylmalonyl-CoA epimerase: mce (KBK07_11050).
6) (2R)-Ethylmalonyl-CoA <=> (2S)-Methylsuccinyl-CoA (R09292, EC 5.4.99.63). Catalysed by ethylmalonyl-CoA mutase: KBK07_01480.
7) (2S)-Methylsuccinyl-CoA => 2-Methylfumaryl-CoA. (2S)-Methylsuccinyl-CoA + Electron-transferring flavoprotein <=> 2-Methylfumaryl-CoA + Reduced electron-transferring flavoprotein (R09293, EC 1.3.8.12). Catalysed by (2S)-methylsuccinyl-CoA dehydrogenase: KBK07_00695.
8) 2-Methylfumaryl-CoA <=> L-erythro-3-Methylmalyl-CoA. L-erythro-3-Methylmalyl-CoA <=> 2-Methylfumaryl-CoA + H2O (R05076, EC 4.2.1.148). Catalysed by 2-methylfumaryl-CoA hydratase: KBK07_01430.
9) L-erythro-3-Methylmalyl-CoA <=> Propanoyl-CoA + Glyoxylate. Propanoyl-CoA + Glyoxylate <=> L-erythro-3-Methylmalyl-CoA (R00934, EC 4.1.3.24). Catalysed by malyl-CoA/(S)-citramalyl-CoA lyase: KBK07_02450.
10) Glyoxylate <=> L-Malyl-CoA. L-Malyl-CoA <=> Acetyl-CoA + Glyoxylate (R00473, EC 4.1.3.24). Catalysed by malyl-CoA/(S)-citramalyl-CoA lyase: KBK07_02450.
11) L-Malyl-CoA => (S)-Malate. L-Malyl-CoA + H2O <=> (S)-Malate + CoA (R10612, EC 3.1.2.30). Catalysed by (3S)-malyl-CoA thioesterase: KBK07_01415.
12) From the product of step 9: Propanoyl-CoA => (S)-Methylmalonyl-CoA. ATP + Propanoyl-CoA + HCO3- <=> ADP + Orthophosphate + (S)-Methylmalonyl-CoA (R01859, EC 6.4.1.3). Catalysed by propionyl-CoA carboxylase alpha subunit: KBK07_03580; propionyl-CoA carboxylase beta subunit: KBK07_03560.
13) (S)-Methylmalonyl-CoA => (R)-Methylmalonyl-CoA. (R)-Methylmalonyl-CoA <=> (S)-Methylmalonyl-CoA (R02765, EC 5.1.99.1). Catalysed by methylmalonyl-CoA/ethylmalonyl-CoA epimerase: mce.
14) (R)-Methylmalonyl-CoA <=> Succinyl-CoA (R00833, EC 5.4.99.2). Catalysed by methylmalonyl-CoA mutase: scpA (KBK07_03595).

Reaction sequence 2
1) beta-D-Glucose 6-phosphate => D-Glucono-1,5-lactone 6-phosphate. beta-D-Glucose 6-phosphate + NADP+ <=> D-Glucono-1,5-lactone 6-phosphate + NADPH + H+ (R02736, EC 1.1.1.363, 1.1.1.49). Catalysed by glucose-6-phosphate 1-dehydrogenase: zwf (KBK07_06575). Alternatively: beta-D-Glucose 6-phosphate + NAD+ <=> D-Glucono-1,5-lactone 6-phosphate + NADH + H+ (R10907, EC 1.1.1.363). Catalysed by glucose-6-phosphate 1-dehydrogenase: zwf.
2) D-Glucono-1,5-lactone 6-phosphate => 6-Phospho-D-gluconate. D-Glucono-1,5-lactone 6-phosphate + H2O <=> 6-Phospho-D-gluconate (R02035, EC 3.1.1.31). Catalysed by 6-phosphogluconolactonase: pgl (KBK07_06580).
3) 6-Phospho-D-gluconate => D-Ribulose 5-phosphate. 6-Phospho-D-gluconate + NADP+ <=> D-Ribulose 5-phosphate + CO2 + NADPH + H+ (R01528, EC 1.1.1.44). Catalysed by 6-phosphogluconate dehydrogenase: gndA (KBK07_07800). Alternatively: 6-Phospho-D-gluconate + NAD+ <=> D-Ribulose 5-phosphate + CO2 + NADH + H+ (R10221, EC 1.1.1.343). Catalysed by 6-phosphogluconate dehydrogenase: gndA.
4) D-Ribulose 5-phosphate <=> D-Xylulose 5-phosphate (R01529, EC 5.1.3.1). Catalysed by ribulose-phosphate 3-epimerase: KBK07_03165.
5) From the product of step 3: D-Ribulose 5-phosphate <=> D-Ribose 5-phosphate. D-Ribose 5-phosphate <=> D-Ribulose 5-phosphate (R01056, EC 5.3.1.6). Catalysed by ribose 5-phosphate isomerase A: rpiA (KBK07_03940).
6) D-Ribose 5-phosphate + D-Xylulose 5-phosphate <=> Sedoheptulose 7-phosphate + D-Glyceraldehyde 3-phosphate. Sedoheptulose 7-phosphate + D-Glyceraldehyde 3-phosphate <=> D-Ribose 5-phosphate + D-Xylulose 5-phosphate (R01641, EC 2.2.1.1). Catalysed by transketolase: tkt (KBK07_05780).
7) Sedoheptulose 7-phosphate + D-Glyceraldehyde 3-phosphate <=> D-Erythrose 4-phosphate + D-Fructose 6-phosphate (R08575, EC 2.2.1.2). Catalysed by transaldolase: fsa (KBK07_13150).
8) D-Erythrose 4-phosphate + D-Xylulose 5-phosphate <=> D-Fructose 6-phosphate + D-Glyceraldehyde 3-phosphate. D-Fructose 6-phosphate + D-Glyceraldehyde 3-phosphate <=> D-Erythrose 4-phosphate + D-Xylulose 5-phosphate (R01067, EC 2.2.1.1). Catalysed by transketolase: tkt.
9) D-Fructose 6-phosphate <=> alpha-D-Glucose 6-phosphate. alpha-D-Glucose 6-phosphate <=> D-Fructose 6-phosphate (R13199, EC 5.3.1.9). Catalysed by glucose-6-phosphate isomerase: pgi (KBK07_06585).
10) alpha-D-Glucose 6-phosphate <=> beta-D-Glucose 6-phosphate (R02739, EC 5.3.1.9). Catalysed by glucose-6-phosphate isomerase: pgi.

Reaction sequence 3
1) Acetyl-CoA + Oxaloacetate <=> Citrate. Citrate + CoA <=> Acetyl-CoA + H2O + Oxaloacetate (R00351, EC 2.3.3.1). Catalysed by citrate synthase: KBK07_05885.
2) Citrate => Isocitrate. Citrate <=> cis-Aconitate + H2O (R01325, EC 4.2.1.3). Catalysed by aconitate hydratase A / 2-methylisocitrate dehydratase: acnA (KBK07_08670). Then: Isocitrate <=> cis-Aconitate + H2O (R01900, EC 4.2.1.3). Catalysed by aconitate hydratase A / 2-methylisocitrate dehydratase: acnA. Alternatively: Citrate <=> Isocitrate (R01324, EC 4.2.1.3). Catalysed by aconitate hydratase A / 2-methylisocitrate dehydratase: acnA.
3) Isocitrate => 2-Oxoglutarate. Isocitrate + NADP+ <=> Oxalosuccinate + NADPH + H+ (R01899, EC 1.1.1.42). Catalysed by isocitrate dehydrogenase: KBK07_06355. Then: Oxalosuccinate <=> 2-Oxoglutarate + CO2 (R00268, EC 1.1.1.42). Catalysed by isocitrate dehydrogenase: KBK07_06355. Alternatively: Isocitrate + NADP+ <=> 2-Oxoglutarate + CO2 + NADPH + H+ (R00267, EC 1.1.1.42). Catalysed by isocitrate dehydrogenase: KBK07_06355.
4) 2-Oxoglutarate + Enzyme N6-(lipoyl)lysine => [Dihydrolipoyllysine-residue succinyltransferase] S-succinyldihydrolipoyllysine. 2-Oxoglutarate + Thiamin diphosphate <=> 3-Carboxy-1-hydroxypropyl-ThPP + CO2 (R00621, EC 1.2.4.2). Catalysed by 2-oxoglutarate dehydrogenase E1 component: KBK07_01375. Then: 3-Carboxy-1-hydroxypropyl-ThPP + Enzyme N6-(lipoyl)lysine <=> [Dihydrolipoyllysine-residue succinyltransferase] S-succinyldihydrolipoyllysine + Thiamin diphosphate (R03316, EC 1.2.4.2). Catalysed by 2-oxoglutarate dehydrogenase E1 component: KBK07_01375. Alternatively: 2-Oxoglutarate + Enzyme N6-(lipoyl)lysine <=> [Dihydrolipoyllysine-residue succinyltransferase] S-succinyldihydrolipoyllysine + CO2 (R01700, EC 1.2.4.2). Catalysed by 2-oxoglutarate dehydrogenase E1 component: KBK07_01375.
5) [Dihydrolipoyllysine-residue succinyltransferase] S-succinyldihydrolipoyllysine => Succinyl-CoA + Enzyme N6-(dihydrolipoyl)lysine. Succinyl-CoA + Enzyme N6-(dihydrolipoyl)lysine <=> CoA + [Dihydrolipoyllysine-residue succinyltransferase] S-succinyldihydrolipoyllysine (R02570, EC 2.3.1.61). Catalysed by 2-oxoglutarate dehydrogenase E2 component (dihydrolipoamide succinyltransferase): odhB (KBK07_01370).
6) Enzyme N6-(dihydrolipoyl)lysine => Enzyme N6-(lipoyl)lysine. Enzyme N6-(dihydrolipoyl)lysine + NAD+ <=> Enzyme N6-(lipoyl)lysine + NADH + H+ (R07618, EC 1.8.1.4). Catalysed by dihydrolipoyl dehydrogenase: lpdA (KBK07_01360), lpdA (KBK07_05700).
7) Succinyl-CoA <=> Succinate. ATP + Succinate + CoA <=> ADP + Orthophosphate + Succinyl-CoA (R00405, EC 6.2.1.5). Catalysed by succinyl-CoA synthetase alpha subunit: sucD (KBK07_01380); succinyl-CoA synthetase beta subunit: sucC (KBK07_01390).
8) Succinate <=> Fumarate. Quinone + Succinate <=> Hydroquinone + Fumarate (R02164, EC 1.3.5.1). Catalysed by succinate dehydrogenase flavoprotein subunit: KBK07_01445; succinate dehydrogenase iron-sulfur subunit: KBK07_01455; succinate dehydrogenase cytochrome b subunit: sdhC (KBK07_01435); succinate dehydrogenase membrane anchor subunit: sdhD (KBK07_01440).
9) Fumarate <=> (S)-Malate. (S)-Malate <=> Fumarate + H2O (R01082, EC 4.2.1.2). Catalysed by fumarate hydratase, class II: fumC (KBK07_07660).
10) (S)-Malate <=> Oxaloacetate. (S)-Malate + NAD+ <=> Oxaloacetate + NADH + H+ (R00342, EC 1.1.1.37). Catalysed by malate dehydrogenase: mdh (KBK07_01395).

Reaction sequence 4
1) Glycerone phosphate <=> D-Glyceraldehyde 3-phosphate. D-Glyceraldehyde 3-phosphate <=> Glycerone phosphate (R01015, EC 5.3.1.1). Catalysed by triosephosphate isomerase (TIM): KBK07_05530.
2) D-Glyceraldehyde 3-phosphate <=> 3-Phospho-D-glyceroyl phosphate. D-Glyceraldehyde 3-phosphate + Orthophosphate + NAD+ <=> 3-Phospho-D-glyceroyl phosphate + NADH + H+ (R01061, EC 1.2.1.12). Catalysed by glyceraldehyde 3-phosphate dehydrogenase (phosphorylating): gap (KBK07_05755).
3) 3-Phospho-D-glyceroyl phosphate <=> 3-Phospho-D-glycerate. ATP + 3-Phospho-D-glycerate <=> ADP + 3-Phospho-D-glyceroyl phosphate (R01512, EC 2.7.2.3). Catalysed by phosphoglycerate kinase: KBK07_08385.
4) 3-Phospho-D-glycerate <=> 2-Phospho-D-glycerate. 2-Phospho-D-glycerate <=> 3-Phospho-D-glycerate (R01518, EC 5.4.2.12). Catalysed by 2,3-bisphosphoglycerate-independent phosphoglycerate mutase: KBK07_15645.
5) 2-Phospho-D-glycerate <=> Phosphoenolpyruvate. 2-Phospho-D-glycerate <=> Phosphoenolpyruvate + H2O (R00658, EC 4.2.1.11). Catalysed by enolase 1/2/3: eno (KBK07_06455).
6) Phosphoenolpyruvate => Pyruvate. ATP + Pyruvate <=> ADP + Phosphoenolpyruvate (R00200, EC 2.7.1.40). Catalysed by pyruvate kinase: pyk (KBK07_15430).

Reaction sequence 5
1) beta-D-Glucose 6-phosphate => D-Glucono-1,5-lactone 6-phosphate. Reaction R02736 (zwf), as in step 1 of reaction sequence 2.
2) D-Glucono-1,5-lactone 6-phosphate => 6-Phospho-D-gluconate. Reaction R02035 (pgl), as in step 2 of reaction sequence 2.
3) 6-Phospho-D-gluconate => 2-Dehydro-3-deoxy-6-phospho-D-gluconate. 6-Phospho-D-gluconate <=> 2-Dehydro-3-deoxy-6-phospho-D-gluconate + H2O (R02036, EC 4.2.1.12). Catalysed by phosphogluconate dehydratase: KBK07_08290.
4) 2-Dehydro-3-deoxy-6-phospho-D-gluconate <=> D-Glyceraldehyde 3-phosphate + Pyruvate (R05605, EC 4.1.2.14). Catalysed by 2-dehydro-3-deoxyphosphogluconate aldolase / (4S)-4-hydroxy-2-oxoglutarate aldolase: eda (KBK07_08295).

Reaction sequence 6
1) 3-Phospho-D-glycerate => 3-Phosphonooxypyruvate. 3-Phospho-D-glycerate + NAD+ <=> 3-Phosphonooxypyruvate + NADH + H+ (R01513, EC 1.1.1.95). Catalysed by D-3-phosphoglycerate dehydrogenase / 2-oxoglutarate reductase: KBK07_14755.
2) 3-Phosphonooxypyruvate => O-Phospho-L-serine. O-Phospho-L-serine + 2-Oxoglutarate <=> 3-Phosphonooxypyruvate + L-Glutamate (R04173, EC 2.6.1.52). Catalysed by phosphoserine aminotransferase: KBK07_14760.
3) O-Phospho-L-serine => L-Serine. O-Phospho-L-serine + H2O <=> L-Serine + Orthophosphate (R00582, EC 3.1.3.3). Catalysed by phosphoserine phosphatase: serB (KBK07_15760).

Reaction sequence 7
1) L-Serine => O-Acetyl-L-serine. L-Serine + Acetyl-CoA <=> O-Acetyl-L-serine + CoA (R00586, EC 2.3.1.30). Catalysed by serine O-acetyltransferase: cysE (KBK07_08420).
2) O-Acetyl-L-serine + Hydrogen sulfide => L-Cysteine. O-Acetyl-L-serine + Hydrogen sulfide <=> L-Cysteine + Acetate (R00897, EC 2.5.1.47). Catalysed by cysteine synthase: KBK07_06975.

Reaction sequence 8
1) Acetyl-CoA <=> Acetyl phosphate. Acetyl-CoA + Orthophosphate <=> CoA + Acetyl phosphate (R00230, EC 2.3.1.8). Catalysed by phosphate acetyltransferase: KBK07_02140, KBK07_06115.
2) Acetyl phosphate <=> Acetate. ATP + Acetate <=> ADP + Acetyl phosphate (R00315, EC 2.7.2.1). Catalysed by acetate kinase: KBK07_02135.

Reaction sequence 9
1) (S)-Malate <=> Pyruvate + CO2. (S)-Malate + NADP+ <=> Pyruvate + CO2 + NADPH + H+ (R00216, EC 1.1.1.40). Catalysed by malate dehydrogenase (oxaloacetate-decarboxylating)(NADP+): KBK07_10730, KBK07_15155.
2) Pyruvate => Phosphoenolpyruvate. ATP + Pyruvate + Orthophosphate <=> AMP + Phosphoenolpyruvate + Diphosphate (R00206, EC 2.7.9.1). Catalysed by pyruvate, orthophosphate dikinase: KBK07_10215.

Reaction sequence 10 (genes listed for only part of it)
1) Acetyl-CoA => Malonyl-CoA. ATP + Acetyl-CoA + HCO3- <=> ADP + Orthophosphate + Malonyl-CoA (R00742, EC 6.4.1.2). Catalysed by acetyl-CoA carboxylase, biotin carboxylase subunit: KBK07_04105, accC (KBK07_05085); acetyl-CoA carboxylase carboxyl transferase subunit alpha: KBK07_02445; acetyl-CoA carboxylase carboxyl transferase subunit beta: KBK07_12080; acetyl-CoA carboxylase biotin carboxyl carrier protein: KBK07_04100, accB (KBK07_05090).
2) Malonyl-CoA => 3-Oxopropanoate. Reaction R00740. No gene is listed for this step.
3) 3-Oxopropanoate => 3-Hydroxypropanoate. Reaction R09289. No gene is listed for this step.
4) 3-Hydroxypropanoate => 3-Hydroxypropionyl-CoA. Reaction R09286. No gene is listed for this step.
5) 3-Hydroxypropionyl-CoA => Propenoyl-CoA. 3-Hydroxypropionyl-CoA <=> Propenoyl-CoA + H2O (R03045, EC 4.2.1.17). Catalysed by 3-hydroxyacyl-CoA dehydrogenase / enoyl-CoA hydratase / 3-hydroxybutyryl-CoA epimerase: KBK07_10665.
6) Propenoyl-CoA => Propanoyl-CoA. Reaction R00919. No gene is listed for this step.
7) Propanoyl-CoA => (S)-Methylmalonyl-CoA. Reaction R01859 (KBK07_03580, KBK07_03560), as in step 12 of reaction sequence 1.
8) (S)-Methylmalonyl-CoA => (R)-Methylmalonyl-CoA. Reaction R02765 (mce), as in step 13 of reaction sequence 1.
9) (R)-Methylmalonyl-CoA => Succinyl-CoA. Reaction R00833 (scpA), as in step 14 of reaction sequence 1.
10) Succinyl-CoA <=> Succinate. Reaction R00406. No gene is listed for this step.
11) Succinate <=> Fumarate. Reaction R02164 (KBK07_01445, KBK07_01455, sdhC, sdhD), as in step 8 of reaction sequence 3.
12) Fumarate <=> (S)-Malate. Reaction R01082 (fumC), as in step 9 of reaction sequence 3.
13) (S)-Malate <=> L-Malyl-CoA. Reaction R00406. No gene is listed for this step.
14) L-Malyl-CoA <=> Acetyl-CoA + Glyoxylate. Reaction R00473 (KBK07_02450), as in step 10 of reaction sequence 1.
15) From the product of step 6: Propanoyl-CoA <=> L-erythro-3-Methylmalyl-CoA. Reaction R00934 (KBK07_02450), as in step 9 of reaction sequence 1.
16) L-erythro-3-Methylmalyl-CoA <=> 2-Methylfumaryl-CoA. Reaction R05076 (KBK07_01430), as in step 8 of reaction sequence 1.
17) 2-Methylfumaryl-CoA => 3-Methylfumaryl-CoA. Reaction R09283. No gene is listed for this step.
18) 3-Methylfumaryl-CoA => (3S)-Citramalyl-CoA. 3-Methylfumaryl-CoA + H2O <=> (3S)-Citramalyl-CoA (R09282, EC 4.2.1.153). Catalysed by 3-methylfumaryl-CoA hydratase: KBK07_02520.
19) (3S)-Citramalyl-CoA <=> Acetyl-CoA + Pyruvate (R00237, EC 4.1.3.25). Catalysed by malyl-CoA/(S)-citramalyl-CoA lyase: KBK07_02450.

Reaction sequence 11 (genes listed for only part of it)
1) CO2 + D-Ribulose 1,5-bisphosphate => 3-Phospho-D-glycerate. Reaction R00024. No gene is listed for this step.
2) 3-Phospho-D-glycerate <=> 3-Phospho-D-glyceroyl phosphate. Reaction R01512 (KBK07_08385), as in step 3 of reaction sequence 4.
3) 3-Phospho-D-glyceroyl phosphate <=> D-Glyceraldehyde 3-phosphate. Reaction R01061 (gap), as in step 2 of reaction sequence 4.
4) D-Glyceraldehyde 3-phosphate <=> Glycerone phosphate. Reaction R01015 (KBK07_05530), as in step 1 of reaction sequence 4.
5) D-Glyceraldehyde 3-phosphate + Glycerone phosphate <=> D-Fructose 1,6-bisphosphate. D-Fructose 1,6-bisphosphate <=> Glycerone phosphate + D-Glyceraldehyde 3-phosphate (R01068, EC 4.1.2.13). Catalysed by fructose-bisphosphate aldolase, class I: KBK07_08390; fructose-bisphosphate aldolase, class II: KBK07_07075.
6) D-Fructose 1,6-bisphosphate => D-Fructose 6-phosphate. D-Fructose 1,6-bisphosphate + H2O <=> D-Fructose 6-phosphate + Orthophosphate (R00762, EC 3.1.3.11). Catalysed by fructose-1,6-bisphosphatase II / sedoheptulose-1,7-bisphosphatase: glpX (KBK07_04505).
7) D-Fructose 6-phosphate + D-Glyceraldehyde 3-phosphate <=> D-Erythrose 4-phosphate + D-Xylulose 5-phosphate. Reaction R01067 (tkt), as in step 8 of reaction sequence 2.
8) D-Erythrose 4-phosphate + Glycerone phosphate => Sedoheptulose 1,7-bisphosphate. Sedoheptulose 1,7-bisphosphate <=> Glycerone phosphate + D-Erythrose 4-phosphate (R01829, EC 4.1.2.13). Catalysed by fructose-bisphosphate aldolase, class I: KBK07_08390; fructose-bisphosphate aldolase, class II: KBK07_07075.
9) From the product of step 7: D-Erythrose 4-phosphate + D-Fructose 6-phosphate <=> Sedoheptulose 7-phosphate + D-Glyceraldehyde 3-phosphate. Reaction R08575 (fsa), as in step 7 of reaction sequence 2.
10) From the product of step 8: Sedoheptulose 1,7-bisphosphate => Sedoheptulose 7-phosphate. Sedoheptulose 1,7-bisphosphate + H2O <=> Sedoheptulose 7-phosphate + Orthophosphate (R01845, EC 3.1.3.11, 3.1.3.37). Catalysed by fructose-1,6-bisphosphatase II / sedoheptulose-1,7-bisphosphatase: glpX.
11) Sedoheptulose 7-phosphate + D-Glyceraldehyde 3-phosphate <=> D-Ribose 5-phosphate + D-Xylulose 5-phosphate. Reaction R01641 (tkt), as in step 6 of reaction sequence 2.
12) D-Ribose 5-phosphate <=> D-Ribulose 5-phosphate. Reaction R01056 (rpiA), as in step 5 of reaction sequence 2.
13) From the product of step 11: D-Xylulose 5-phosphate <=> D-Ribulose 5-phosphate. Reaction R01529 (KBK07_03165), as in step 4 of reaction sequence 2.
14) D-Ribulose 5-phosphate => D-Ribulose 1,5-bisphosphate. Reaction R01523. No gene is listed for this step.

Reaction sequence 12 (genes listed for only part of it)
1) Glycine => L-Serine. 5,10-Methylenetetrahydrofolate + Glycine + H2O <=> Tetrahydrofolate + L-Serine (R00945, EC 2.1.2.1). Catalysed by glycine hydroxymethyltransferase: KBK07_10755.
2) L-Serine => Hydroxypyruvate. L-Serine + Glyoxylate <=> Hydroxypyruvate + Glycine (R00588, EC 2.6.1.45). Catalysed by alanine-glyoxylate transaminase / serine-glyoxylate transaminase / serine-pyruvate transaminase: KBK07_11315.
3) Hydroxypyruvate => D-Glycerate. Reaction R01388. No gene is listed for this step.
4) D-Glycerate => 2-Phospho-D-glycerate. D-Glycerate + ATP <=> 2-Phospho-D-glycerate + ADP (R08572, EC 2.7.1.165). Catalysed by glycerate 2-kinase: KBK07_10885, KBK07_16875.
5) 2-Phospho-D-glycerate <=> Phosphoenolpyruvate. Reaction R00658 (eno), as in step 5 of reaction sequence 4.
6) Phosphoenolpyruvate => Oxaloacetate. Reaction R00345. No gene is listed for this step.
7) Oxaloacetate <=> (S)-Malate. Reaction R00342 (mdh), as in step 10 of reaction sequence 3.
8) (S)-Malate => L-Malyl-CoA. Reaction R01256. No gene is listed for this step.
9) L-Malyl-CoA <=> Glyoxylate. Reaction R00473 (KBK07_02450), as in step 10 of reaction sequence 1.
10) Glyoxylate => Glycine. Reaction R00588 (KBK07_11315), as in step 2 of reaction sequence 12.

Further reactions
- Crotonoyl-CoA <=> (S)-3-Hydroxybutanoyl-CoA. (S)-3-Hydroxybutanoyl-CoA <=> Crotonoyl-CoA + H2O (R03026, EC 4.2.1.150, 4.2.1.17). Catalysed by short-chain-enoyl-CoA hydratase: KBK07_15915; 3-hydroxyacyl-CoA dehydrogenase / enoyl-CoA hydratase / 3-hydroxybutyryl-CoA epimerase: KBK07_10665.
- (S)-3-Hydroxybutanoyl-CoA <=> Acetoacetyl-CoA. (S)-3-Hydroxybutanoyl-CoA + NAD+ <=> Acetoacetyl-CoA + NADH + H+ (R01975, EC 1.1.1.35). Catalysed by 3-hydroxyacyl-CoA dehydrogenase / enoyl-CoA hydratase / 3-hydroxybutyryl-CoA epimerase: KBK07_10665; 3-hydroxyacyl-CoA dehydrogenase: KBK07_09515.
- Pyruvate => Oxaloacetate. ATP + Pyruvate + HCO3- <=> ADP + Orthophosphate + Oxaloacetate (R00344, EC 6.4.1.1). Catalysed by pyruvate carboxylase: KBK07_04725.
- alpha-D-Glucose => alpha-D-Glucose 6-phosphate. ATP + alpha-D-Glucose <=> ADP + alpha-D-Glucose 6-phosphate (R01786, EC 2.7.1.2). Catalysed by glucokinase: KBK07_06265.
- Hydrogen peroxide => Oxygen. 2 Hydrogen peroxide <=> Oxygen + 2 H2O (R00009, EC 1.11.1.6). Catalysed by catalase: KBK07_18565.
- Glyoxylate + L-Glutamate => 2-Oxoglutarate + Glycine. Glycine + 2-Oxoglutarate <=> Glyoxylate + L-Glutamate (R00372, EC 2.6.1.44). Catalysed by alanine-glyoxylate transaminase / serine-glyoxylate transaminase / serine-pyruvate transaminase: KBK07_11315.
- Glyoxylate => Glycine. L-Alanine + Glyoxylate <=> Pyruvate + Glycine (R00369, EC 2.6.1.44). Catalysed by alanine-glyoxylate transaminase / serine-glyoxylate transaminase / serine-pyruvate transaminase: KBK07_11315.
- Glycine => Ammonia. Glycine + Tetrahydrofolate + NAD+ <=> 5,10-Methylenetetrahydrofolate + Ammonia + CO2 + NADH + H+ (R01221, EC 1.4.1.27). Catalysed by dihydrolipoyl dehydrogenase: lpdA; glycine cleavage system H protein: gcvH (KBK07_13315).
- Acetate => Acetyl-CoA. ATP + Acetate + CoA <=> AMP + Diphosphate + Acetyl-CoA (R00235, EC 6.2.1.1). Catalysed by acetyl-CoA synthetase: KBK07_05585, acs (KBK07_11495).
- 10-Formyltetrahydrofolate => 5,10-Methenyltetrahydrofolate. 5,10-Methenyltetrahydrofolate + H2O <=> 10-Formyltetrahydrofolate + H+ (R01655, EC 3.5.4.9). Catalysed by methylenetetrahydrofolate dehydrogenase (NADP+) / methenyltetrahydrofolate cyclohydrolase: folD (KBK07_13045).
- 5,10-Methenyltetrahydrofolate => 5,10-Methylenetetrahydrofolate. 5,10-Methylenetetrahydrofolate + NADP+ <=> 5,10-Methenyltetrahydrofolate + NADPH (R01220, EC 1.5.1.5). Catalysed by methylenetetrahydrofolate dehydrogenase (NADP+) / methenyltetrahydrofolate cyclohydrolase: folD.
- 5,10-Methylenetetrahydrofolate => 5-Methyltetrahydrofolate. 5-Methyltetrahydrofolate + NAD+ <=> 5,10-Methylenetetrahydrofolate + NADH + H+ (R07168, EC 1.5.1.54). Catalysed by methylenetetrahydrofolate reductase (NADH): KBK07_06290, metF (KBK07_11280).
- 3-Oxopropanoate => Acetyl-CoA. 3-Oxopropanoate + CoA + NAD+ <=> Acetyl-CoA + CO2 + NADH + H+ (R00705, EC 1.2.1.18, 1.2.1.27). Catalysed by malonate-semialdehyde dehydrogenase (acetylating) / methylmalonate-semialdehyde dehydrogenase: KBK07_05730.
- 3-Oxopropanoate => Acetyl-CoA. 3-Oxopropanoate + CoA + NADP+ <=> Acetyl-CoA + CO2 + NADPH + H+ (R00706, EC 1.2.1.18). Catalysed by malonate-semialdehyde dehydrogenase (acetylating) / methylmalonate-semialdehyde dehydrogenase: KBK07_05730.
- Trimethylamine => 2-(Methylthio)ethanesulfonate. Trimethylamine + Coenzyme M <=> 2-(Methylthio)ethanesulfonate + Dimethylamine (R09124, EC 2.1.1.250). Catalysed by trimethylamine---corrinoid protein Co-methyltransferase: KBK07_06790.
- 2-Dehydro-3-deoxy-D-gluconate => 2-Dehydro-3-deoxy-6-phospho-D-gluconate. ATP + 2-Dehydro-3-deoxy-D-gluconate <=> ADP + 2-Dehydro-3-deoxy-6-phospho-D-gluconate (R01541, EC 2.7.1.45). Catalysed by 2-dehydro-3-deoxygluconokinase: KBK07_00430.
- Oxaloacetate => Phosphoenolpyruvate. ATP + Oxaloacetate <=> ADP + Phosphoenolpyruvate + CO2 (R00341, EC 4.1.1.49). Catalysed by phosphoenolpyruvate carboxykinase (ATP): KBK07_00710.
- Dihydrolipoylprotein => Lipoylprotein. Dihydrolipoylprotein + NAD+ <=> Lipoylprotein + NADH + H+ (R03815, EC 1.8.1.4). Catalysed by dihydrolipoyl dehydrogenase: lpdA.
- D-Ribose 5-phosphate <=> 5-Phospho-alpha-D-ribose 1-diphosphate. ATP + D-Ribose 5-phosphate <=> AMP + 5-Phospho-alpha-D-ribose 1-diphosphate (R01049, EC 2.7.6.1). Catalysed by ribose-phosphate pyrophosphokinase: KBK07_01685.
- 2-Oxoglutarate <=> L-Glutamate. L-Glutamate + NADP+ + H2O <=> 2-Oxoglutarate + Ammonia + NADPH + H+ (R00248, EC 1.4.1.3). Catalysed by glutamate dehydrogenase (NAD(P)+): KBK07_04545.
- (Z)-But-2-ene-1,2,3-tricarboxylate <=> (2S,3R)-3-Hydroxybutane-1,2,3-tricarboxylate. (2S,3R)-3-Hydroxybutane-1,2,3-tricarboxylate <=> (Z)-But-2-ene-1,2,3-tricarboxylate + H2O (R04425, EC 4.2.1.99). Catalysed by aconitate hydratase A / 2-methylisocitrate dehydratase: acnA.
- (S)-Malate <=> Acetyl-CoA + Glyoxylate. (S)-Malate + CoA <=> Acetyl-CoA + H2O + Glyoxylate (R00472, EC 2.3.3.9). Catalysed by malate synthase: KBK07_04970.
- Pyruvate => Acetyl-CoA. Pyruvate + CoA + NAD+ <=> Acetyl-CoA + CO2 + NADH + H+ (R00209, EC 1.2.1.104). Catalysed by pyruvate dehydrogenase E1 component subunit alpha: pdhA (KBK07_08400); pyruvate dehydrogenase E1 component subunit beta: KBK07_08405; pyruvate dehydrogenase E1 component: KBK07_16960; dihydrolipoyl dehydrogenase: lpdA; pyruvate dehydrogenase E2 component (dihydrolipoyllysine-residue acetyltransferase): KBK07_08410.
- (S)-3-Hydroxybutanoyl-CoA <=> Acetoacetyl-CoA. (S)-3-Hydroxybutanoyl-CoA + NADP+ <=> Acetoacetyl-CoA + NADPH + H+ (R01976, EC 1.1.1.157). Catalysed by 3-hydroxybutyryl-CoA dehydrogenase: KBK07_00750.
- 2-Oxoglutarate => Succinyl-CoA. 2-Oxoglutarate + CoA + NAD+ <=> Succinyl-CoA + CO2 + NADH + H+ (R08549, EC 1.2.1.105). Catalysed by 2-oxoglutarate dehydrogenase E1 component: KBK07_01375; dihydrolipoyl dehydrogenase: lpdA; 2-oxoglutarate dehydrogenase E2 component (dihydrolipoamide succinyltransferase): odhB.
- alpha-D-Glucose 6-phosphate <=> beta-D-Fructose 6-phosphate (R02740, EC 5.3.1.9). Catalysed by glucose-6-phosphate isomerase: pgi.
- L-Serine => Ammonia + Pyruvate. L-Serine <=> Pyruvate + Ammonia (R00220, EC 4.3.1.17, 4.3.1.19). Catalysed by L-serine dehydratase: KBK07_03920; threonine dehydratase: KBK07_03190, KBK07_08785.
- Ammonia => Carbamoyl phosphate. ATP + Ammonia + HCO3- <=> ADP + Carbamoyl phosphate + H2O (R00150, EC 2.7.2.2). Catalysed by carbamate kinase: arcC (KBK07_18935).
- Formate => CO2. Formate + NAD+ <=> H+ + CO2 + NADH (R00519, EC 1.17.1.9). Catalysed by formate dehydrogenase major subunit: fdhF (KBK07_00220), KBK07_06375; formate dehydrogenase iron-sulfur subunit: fdh3B (KBK07_06370), fdh3B (KBK07_18455); formate dehydrogenase subunit gamma: KBK07_06365, KBK07_18450; formate dehydrogenase beta subunit: KBK07_10300.
- D-Gluconic acid => 6-Phospho-D-gluconate. ATP + D-Gluconic acid <=> ADP + 6-Phospho-D-gluconate (R01737, EC 2.7.1.12). Catalysed by gluconokinase: KBK07_12785.
- Formaldehyde => Formate. S-Formylglutathione + H2O <=> Formate + Glutathione (R00527, EC 3.1.2.12). Catalysed by S-formylglutathione hydrolase: fghA (KBK07_12125).
- Formaldehyde => Formate. S-(Hydroxymethyl)glutathione + NAD+ <=> S-Formylglutathione + NADH + H+ (R06983, EC 1.1.1.284). Catalysed by S-(hydroxymethyl)glutathione dehydrogenase / alcohol dehydrogenase: KBK07_11830.

This pathway is Carbon metabolism - Loktanella salsilacus.
KEGG pathway lsal01200
Class: Pathway map

Carbon metabolism is the most basic aspect of life. This map presents an overall view of central carbon metabolism, where the number of carbons is shown for each compound denoted by a circle, excluding a cofactor (CoA, CoM, THF, or THMPT) that is replaced by an asterisk. The map contains carbon utilization pathways of glycolysis (map00010), pentose phosphate pathway (map00030), and citrate cycle (map00020), and six known carbon fixation pathways (map00710 and map00720) as well as some pathways of methane metabolism (map00680). The six carbon fixation pathways are: (1) reductive pentose phosphate cycle (Calvin cycle) in plants and cyanobacteria that perform oxygenic photosynthesis, (2) reductive citrate cycle in photosynthetic green sulfur bacteria and some chemolithoautotrophs, (3) 3-hydroxypropionate bi-cycle in photosynthetic green nonsulfur bacteria, two variants of 4-hydroxybutyrate pathways in Crenarchaeota called (4) hydroxypropionate-hydroxybutyrate cycle and (5) dicarboxylate-hydroxybutyrate cycle, and (6) reductive acetyl-CoA pathway in methanogenic bacteria.

Modules complete in this genome
- Serine biosynthesis, glycerate-3P => serine (M00020)
- Cysteine biosynthesis, serine => cysteine (M00021)
- Citrate cycle, first carbon oxidation, oxaloacetate => 2-oxoglutarate (M00010)
- Citrate cycle, second carbon oxidation, 2-oxoglutarate => oxaloacetate (M00011)
- Glycolysis, core module involving three-carbon compounds (M00002)
- Pentose phosphate pathway (Pentose phosphate cycle) (M00004)
- PRPP biosynthesis, ribose-5P => PRPP (M00005)
- Pentose phosphate pathway, oxidative phase, glucose-6P => ribulose-5P (M00006)
- Pentose phosphate pathway, non-oxidative phase, fructose-6P => ribose-5P (M00007)
- Entner-Doudoroff pathway, glucose-6P => glyceraldehyde-3P + pyruvate (M00008)
- Citrate cycle (TCA cycle, Krebs cycle) (M00009)
- Ethylmalonyl pathway (M00373)
- Propanoyl-CoA metabolism, propanoyl-CoA => succinyl-CoA (M00741)
- Phosphate acetyltransferase-acetate kinase pathway, acetyl-CoA => acetate (M00579)
- Pyruvate oxidation, pyruvate => acetyl-CoA (M00307)
- CAM (Crassulacean acid metabolism), light (M00169)
